One subsystem of AGORA2 Clostridium hathewayi WAL 18680, a genome-scale metabolic model of Clostridium hathewayi WAL 18680, version 2.01: 14 reactions and 22 genes.

reaction | equation | compartment | EC | gene rule | PMID
Glycoaldehyde:CO2 ligase | CO2 + glycolaldehyde → H+ + 3-hydroxypyruvate | cytosol | 4.1.1.40 | HMPREF9473_RS07345 or HMPREF9473_RS24605 or HMPREF9473_RS07340 | -
lacaldehyde reductase (S-propane-1,2-diol forming) | H+ + (S)-lactaldehyde + NADH ⇌ (S)-propane-1,2-diol + NAD+ | cytosol | 1.1.1.77 | (WP_006781383.1 or HMPREF9473_RS16890) or (HMPREF9473_RS16890 or WP_006781383.1) | -
Phosphoglycolate Phosphatase | 2-phosphonatoglycolate(3-) + H2O → glycolate + phosphate | cytosol | 3.1.3.18 | HMPREF9473_RS13815 or HMPREF9473_RS09670 or WP_006780749.1 | -
Glycolate oxidase | glycolate + O2 → glyoxylate + Hydrogen peroxide | cytosol | 1.1.3.15 | HMPREF9473_RS18955 and unknown gene | -
Glyoxylate Oxidase | glyoxylate + H2O + NAD+ → 2 H+ + NADH + oxalate(2-) | cytosol | - | WP_006779398.1 | -
Glycolate dehydrogenase (NAD) | glyoxylate + H+ + NADH → glycolate + NAD+ | cytosol | 1.1.1.26 | (HMPREF9473_RS05650 and HMPREF9473_RS05650) or HMPREF9473_RS05650 or WP_006780881.1 | -
Glycolate oxidase | glycolate + Ubiquinone-8 → glyoxylate + Ubiquinol-8 | cytosol | 1.1.3.15 | HMPREF9473_RS18955 and unknown genes | -
Glycolate Dehydrogenase (NADP) | glyoxylate + H+ + NADPH → glycolate + NADP+ | cytosol | 1.1.1.79 | HMPREF9473_RS05650 and HMPREF9473_RS05650 | -
Glycolate oxidase | glycolate + Menaquinone 8 → glyoxylate + Menaquinol 8 | cytosol | 1.1.3.15 | HMPREF9473_RS18955 and unknown genes | -
Glycolate oxidase | 2-Demethylmenaquinone 8 + glycolate → 2-Demethylmenaquinol 8 + glyoxylate | cytosol | 1.1.3.15 | HMPREF9473_RS18955 and unknown genes | -
L(+)-tartrate dehydratase | L-tartrate → H2O + Oxaloacetate | cytosol | 4.2.1.32 | HMPREF9473_RS00020 or HMPREF9473_RS00025 | -
tartronate semialdehyde reductase irreversible | 2-Hydroxy-3-oxopropanoate + H+ + NADH → D-glycerate + NAD+ | cytosol | - | (WP_006779058.1 or HMPREF9473_RS24315 or WP_006782886.1 or HMPREF9473_RS22550 or HMPREF9473_RS05415) or (HMPREF9473_RS05415 or HMPREF9473_RS22550 or WP_006782886.1 or HMPREF9473_RS24315 or WP_006779058.1) | -
Glycerate Kinase | ATP + D-glycerate → D-Glycerate 2-phosphate + ADP + H+ | cytosol | 2.7.1.165, 2.7.1.31 | HMPREF9473_RS15935 or HMPREF9473_RS16245 or WP_006781185.1 | -
tartronate semialdehyde reductase, NADP | 2-Hydroxy-3-oxopropanoate + H+ + NADPH ⇌ D-glycerate + NADP+ | cytosol | 1.1.1.60 | (HMPREF9473_RS22550 or HMPREF9473_RS05415 or WP_006782886.1 or HMPREF9473_RS24315 or WP_006779058.1) or (WP_006782886.1 or HMPREF9473_RS22550 or HMPREF9473_RS05415 or WP_006779058.1 or HMPREF9473_RS24315) | -

Genes: HMPREF9473_RS07345, HMPREF9473_RS24605, HMPREF9473_RS07340, WP_006779398.1, HMPREF9473_RS15935, HMPREF9473_RS16245, WP_006781185.1, HMPREF9473_RS05650, WP_006780881.1, HMPREF9473_RS18955, WP_006781383.1, HMPREF9473_RS16890, HMPREF9473_RS13815, HMPREF9473_RS09670, WP_006780749.1, HMPREF9473_RS00020, HMPREF9473_RS00025, WP_006779058.1, HMPREF9473_RS24315, WP_006782886.1, HMPREF9473_RS22550, HMPREF9473_RS05415

Subsystem: Glyoxylate and dicarboxylate metabolism